SRR9275506.asm1 (Gibbons-Lab/2021_microbiome_course_data): Xylan Metabolism
Organism: an organism or community that the file does not name
4 reactions and 2 genes.
The model file names no subsystems; reactions are grouped by the subsystem or pathway that their identifiers have in BiGG, VMH, KEGG or MetaCyc, so a group may be only a fragment of its pathway.

reaction | equation | compartment | EC | gene rule | PMID
GLCURS1: Alpha-glucuronidase, de-branching xylan | H2O + Xylan (4 backbone units, 1 glcur side chain) ⇌ D-Glucuronate + Xylotetraose | cytosol | - | - | -
XYLOS1: Exo-xylosidase | 3 H2O + Xylotetraose ⇌ 4 D-Xylose | cytosol | - | k141_16_35 or k141_16_41 | -
XYLOS2: Exo-xylosidase | 2 H2O + Xylotriose ⇌ 3 D-Xylose | cytosol | - | k141_16_35 or k141_16_41 | -
XYLOS3: Exo-xylosidase | H2O + Xylobiose ⇌ 2 D-Xylose | cytosol | - | k141_16_35 or k141_16_41 | -